C5-Branched dibasic acid metabolism - Paenibacillus mucilaginosus 3016
KEGG pathway pmq00660
Organism: Paenibacillus mucilaginosus 3016 (Prokaryotes > Bacteria > Bacilli > Paenibacillus)
The steps and any description are KEGG's general ones. This genome's genes are matched to them by orthology.
Class: Metabolism > Carbohydrate metabolism

[Isoleucine biosynthesis, pyruvate => 2-oxobutanoate (module M00535, partly present)]
Step 1: Pyruvate => (R)-2-Methylmalate. Reaction R07399. No gene is listed for this step.
Step 2: (R)-2-Methylmalate <=> 2-Methylmaleate. (R)-2-Methylmalate <=> 2-Methylmaleate + H2O (R03896, EC 4.2.1.35). Catalysed by 3-isopropylmalate/(R)-2-methylmalate dehydratase large subunit: PM3016_5389; 3-isopropylmalate/(R)-2-methylmalate dehydratase small subunit: PM3016_5388.
Step 3: 2-Methylmaleate <=> D-erythro-3-Methylmalate. 2-Methylmaleate + H2O <=> D-erythro-3-Methylmalate (R03898, EC 4.2.1.35). Catalysed by 3-isopropylmalate/(R)-2-methylmalate dehydratase large subunit: PM3016_5389; 3-isopropylmalate/(R)-2-methylmalate dehydratase small subunit: PM3016_5388.
Step 4: D-erythro-3-Methylmalate <=> 2-Oxobutanoate. 2-Oxobutanoate + CO2 + NADH + H+ <=> D-erythro-3-Methylmalate + NAD+ (R00994, EC 1.1.1.85). Catalysed by 3-isopropylmalate dehydrogenase: PM3016_653.

[Further reactions]
* Pyruvate => (S)-2-Acetolactate. (S)-2-Acetolactate + CO2 <=> 2 Pyruvate (R00226, EC 2.2.1.6). Catalysed by acetolactate synthase I/II/III large subunit: PM3016_1018, PM3016_2718, PM3016_2721, PM3016_642; acetolactate synthase I/III small subunit: PM3016_1019, PM3016_643.
* Itaconate <=> Itaconyl-CoA. ATP + Itaconate + CoA <=> ADP + Orthophosphate + Itaconyl-CoA (R02404, EC 6.2.1.5). Catalysed by succinyl-CoA synthetase alpha subunit: PM3016_5172; succinyl-CoA synthetase beta subunit: PM3016_5173.
